iGC535_Toluene (abzuniga22/gem3): genome-scale metabolic model of Nitrosomonas europaea
File iGC535_Toluene.mat in the GitHub repository abzuniga22/gem3.

The model has 1149 reactions, 1114 metabolites and 533 genes. Metabolites by compartment: cytosol 758, periplasm 233, exit 123.

Subsystems (reactions, genes):
- Transport, Inner Membrane: 142, 43
- Extracellular exchange: 106, 0
- Glycerophospholipid Metabolism: 82, 12
- Cofactor and Prosthetic Group Biosynthesis: 79, 66
- Transport, Outer Membrane Porin: 56, 2
- Fatty Acid  Biosynthesis: 52, 10
- Vitamins & Cofactor Biosynthesis: 46, 35
- Cell Envelope Biosynthesis: 45, 14
- Nucleotide Salvage Pathway: 45, 16
- Inorganic Ion Transport and Metabolism: 40, 28
- Murein Recycling: 27, 14
- Reactions with no subsystem: 23, 25
- Purine metabolism: 19, 17
- Arginine and Proline Metabolism: 17, 15
- Membrane Lipid Metabolism: 16, 3
- Phenylalanine, tyrosine and tryptophan biosynthesis: 15, 14
- Oxidative Phosphorylation: 15, 38
- Alanine, aspartate and glutamate metabolism: 14, 18
- Alternate Carbon Metabolism: 13, 14
- Valine, leucine and isoleucine biosynthesis: 11, 9
- Nucleotide Metabolism: 11, 5
- Cysteine and Methionine Metabolism: 11, 9
- tRNA Charging: 11, 14
- Pantothenate and CoA biosynthesis: 9, 7
- Histidine metabolism: 9, 11
- Glycolysis: 9, 10
- Amino Acid Metabolism: 9, 8
- Murein Biosynthesis: 9, 6
- Peptidoglycan Biosynthesis: 8, 8
- Lysine Biosynthesis: 8, 8
- Pyrimidine metabolism: 8, 13
- Glycine, serine and threonine metabolism: 8, 11
- Pollutants degradation: 8, 9
- Unassigned: 7, 9
- Glycolysis/Gluconeogenesis: 7, 11
- Ubiquinone and other terpenoid-quinone biosynthesis: 6, 5
- TCA Cycle: 5, 5
- Folate Biosynthesis: 5, 3
- Amino sugar and nucleotide sugar metabolism: 5, 4
- Pentose Phosphate Pathway: 5, 4
- Cysteine Metabolism: 5, 8
- Transport: 5, 2
- Intracellular demand: 4, 0
- Central Metabolism: 4, 4
- Phenylalanine Metabolism: 4, 5
- Wood Ljungadhl Pathway: 4, 2
- Polyketide sugar unit biosynthesis: 4, 4
- Glyoxylate and dicarboxylate metabolism: 4, 8
- Lipopolysaccharide Biosynthesis / Recycling: 4, 2
- Citric Acid Cycle: 4, 11
- Anaplerotic Reactions: 4, 5
- Metabolite Repair: 4, 1
- purine metabolism: 4, 1
- Nitrogen metabolism: 4, 11
- Carbon fixation: 4, 4
- Biomass and maintenance functions: 3, 16
- Aminoacyl-tRNA biosynthesis: 3, 3
- Nicotinate and Nicotinamide Metabolism: 3, 2
- Phenylalanine Tyrosine Tryptophan Biosynthesis: 3, 2
- Purine and Pyrimidine Biosynthesis: 3, 3
- Folate Metabolism: 3, 3
- Threonine and Lysine Metabolism: 3, 3
- Folate biosynthesis: 2, 3
- Sulfur Metabolism: 2, 3
- Porphyrin and chlorophyll metabolism: 2, 1
- Fatty Acid Metabolism: 2, 4
- Teichoic acid biosynthesis: 2, 0
- Energy Metabolism: 2, 3
- Fructose and Mannose Metabolism: 2, 2
- Pyruvate Metabolism: 2, 2
- Methionine Metabolism: 2, 2
- iron metabolism: 2, 2
- Transport, Outer Membrane: 2, 2
- Transport Outer Membrane Porin: 2, 0
- Nitrogen Metabolism: 2, 3
- Exchange: 2, 0
- Valine, leucine and isoleucine degradation: 1, 2
- Riboflavin Metabolism: 1, 1
- Other: 1, 3
- Glycine and Serine Metabolism: 1, 2
- Porphyrin and Chlorophyll Metabolism: 1, 0
- Selenocompound metabolism: 1, 1
- Thiamine Metabolism: 1, 1
- Terpenoid backbone biosynthesis: 1, 1
- Methylglyoxal Metabolism: 1, 1
- Valine, Leucine, and Isoleucine Metabolism: 1, 1
- pyruvate metabolism: 1, 1
- Vitamin B6 metabolism: 1, 1
- Cysteine and methionine metabolism: 1, 1
- Fructose and mannose metabolism: 1, 1
- Methane metabolism: 1, 6
- Exchange reaction: 1, 0
- Photorespiration/Glyoxylate Degredation: 1, 1

Biomass reaction Clostridium ljungdahlii biomass objective function (iAF1xxx) - WT - with 46.666 GAM estimate: 0.000202349 10-Formyltetrahydrofolate [cytosol] + 0.000202349 5-Methyltetrahydrofolate [cytosol] + 0.000253163 Acetyl-CoA [cytosol] + 0.000202349 Adenosylcobalamin [cytosol] + 0.381044 L-Alanine [cytosol] + 0.000202349 S-Adenosyl-L-methionine [cytosol] + 0.264721 L-Arginine [cytosol] + 0.148704 L-Asparagine [cytosol] + 0.218987 L-Aspartate [cytosol] + 46.7141 ATP [cytosol] + 1.81479e-06 Biotin [cytosol] + 0.00462589 Calcium [cytosol] + 0.000202349 Chorismate [cytosol] + 0.00462589 Chloride [cytosol] + 0.00242183 Cardiolipin (tetratetradecanoyl, n-C14:0) [cytosol] + 0.00731087 Cardiolipin (tetrahexadecanoyl, n-C16:0) [cytosol] + 0.0107054 Cardiolipin (tetrahexadec-9-enoyl, n-C16:1) [cytosol] + 0.000427382 Cardiolipin (tetraoctadec-11-enoyl, n-C18:1) [cytosol] + 0.000151535 Coenzyme A [cytosol] + 2.26848e-05 Co2+ [cytosol] + 0.0367349 CTP [cytosol] + 0.000629731 Copper [cytosol] + 0.0419466 L-Cysteine [cytosol] + 0.026466 DATP [cytosol] + 0.0118905 DCTP [cytosol] + 0.0118905 DGTP [cytosol] + 0.026466 DTTP [cytosol] + 0.000202349 Flavin adenine dinucleotide oxidized [cytosol] + 0.012542 Fe2+ [cytosol] + 0.177327 L-Glutamine [cytosol] + 0.246431 L-Glutamate [cytosol] + 0.29781 Glycine [cytosol] + 0.0591848 GTP [cytosol] + 42.656 H2O [cytosol] + 0.103064 L-Histidine [cytosol] + 0.263968 L-Isoleucine [cytosol] + 0.173475 Potassium [cytosol] + 0.438552 L-Leucine [cytosol] + 0.16992 L-Lysine [cytosol] + 2.81292e-05 Malonyl CoA [cytosol] + 0.100594 L-Methionine [cytosol] + 0.00770922 Magnesium [cytosol] + 0.000202349 5,10-Methylenetetrahydrofolate [cytosol] + 0.000614306 Manganese [cytosol] + 6.35176e-06 Molybdate [cytosol] + 0.00162151 Nicotinamide adenine dinucleotide [cytosol] + 4.08327e-05 Nicotinamide adenine dinucleotide - reduced [cytosol] + 0.000101628 Nicotinamide adenine dinucleotide phosphate [cytosol] + 0.000303977 Nicotinamide adenine dinucleotide phosphate - reduced [cytosol] + 0.0115647 Ammonium [cytosol] + 0.0363366 Phosphatidylethanolamine (ditetradecanoyl, n-C14:0) [cytosol] + 0.109669 Phosphatidylethanolamine (dihexadecanoyl, n-C16:0) [cytosol] + 0.16059 Phosphatidylethanolamine (dihexadec-9enoyl, n-C16:1) [cytosol] + 0.00641527 Phosphatidylethanolamine (dioctadec-11-enoyl, n-C18:1) [cytosol] + 0.00872005 Phosphatidylglycerol (ditetradecanoyl, n-C14:0) [cytosol] + 0.026319 Phosphatidylglycerol (dihexadecanoyl, n-C16:0) [cytosol] + 0.0385406 Phosphatidylglycerol (dihexadec-9-enoyl, n-C16:1) [cytosol] + 0.00153894 Phosphatidylglycerol (dioctadec-11-enoyl, n-C18:1) [cytosol] + 0.161805 L-Phenylalanine [cytosol] + 0.190096 L-Proline [cytosol] + 0.000202349 Pyridoxal 5'-phosphate [cytosol] + 0.000202349 Riboflavin [cytosol] + 0.251259 L-Serine [cytosol] + 0.00385461 Sulfate [cytosol] + 0.0140038 Glycerol teichoic acid (n=25), unlinked, D-ala (specific CL) [cytosol] + 0.000202349 5,6,7,8-Tetrahydrofolate [cytosol] + 0.000202349 Thiamine diphosphate [cytosol] + 0.226998 L-Threonine [cytosol] + 0.0560822 L-Tryptophan [cytosol] + 0.117348 L-Tyrosine [cytosol] + 4.99067e-05 Undecaprenyl diphosphate [cytosol] + 0.0396513 UTP [cytosol] + 0.276297 L-Valine [cytosol] + 0.000302162 Zinc [cytosol] + 0.00585904 Two linked disacharide tetrapeptide murein units (uncrosslinked, middle of chain) [exit] + 0.00593254 Two disacharide linked murein units, tetrapeptide corsslinked tetrapeptide (A2pm->D-ala) (middle of chain) [exit] + 0.000732267 Three disacharide linked murein units (tetrapeptide crosslinked tetrapeptide (A2pm->D-ala) & tetrapeptide corsslinked tetrapeptide (A2pm->D-ala)) (middle of chain) [exit] => 46.666 ADP [cytosol] + 46.666 H+ [cytosol] + 46.6618 Phosphate [cytosol] + 0.286968 Diphosphate [cytosol]